AGORA2 Yersinia enterocolitica NFO: Glutamate metabolism
Organism: Yersinia enterocolitica NFO
10 reactions and 23 genes.

reaction | equation | compartment | EC | gene rule | PMID
GLUHL: D-Glutamate hydro-lyase (cyclizing) | D-Glutamate ⇌ 5-Oxo-D-proline + H2O | cytosol | - | NFO_RS09765 | -
GLUR: glutamate racemase | D-Glutamate ⇌ L-glutamate | cytosol | 5.1.1.3 | (WP_019080258.1 or NFO_RS09100) or (NFO_RS08570 or WP_005166111.1) | -
G1PT: ATP:L-glutamate 1-phosphotransferase | ATP + L-glutamate + H+ ⇌ ADP + L-Glutamyl 1-phosphate | cytosol | - | WP_005157067.1 or NFO_RS00835 | -
GLNS: Glutamine Synthetase | ATP + L-glutamate + Ammonium → ADP + L-glutamine + H+ + phosphate | cytosol | 6.3.1.2 | WP_004392048.1 or NFO_RS09680 | -
GLUN: glutaminase | L-glutamine + H2O → L-glutamate + Ammonium | cytosol | 1.4.1.13, 1.4.7.1, 3.5.1.2, 3.5.1.38, 4.3.3.6, 6.3.4.2, 6.3.5.2, 6.3.5.4, 6.3.5.5 | (NFO_RS07225 or WP_026017793.1 or WP_019080002.1 or NFO_RS02005 or WP_019079192.1 or NFO_RS00965) or NFO_RS20020 | -
GLUDC: Glutamate Decarboxylase | L-glutamate + H+ → 4-Aminobutanoate + CO2 | cytosol | 4.1.1.15 | (NFO_RS07235 or WP_019080004.1) or WP_019079006.1 | -
GLUDy: glutamate dehydrogenase (NADP) | L-glutamate + H2O + NADP+ ⇌ 2-Oxoglutarate + H+ + NADPH + Ammonium | cytosol | 1.4.1.4 | NFO_RS18455 | -
GLUOX: L-Glutamate:NADP+ oxidoreductase (transaminating) | 2 L-glutamate + NADP+ ⇌ 2-Oxoglutarate + L-glutamine + H+ + NADPH | cytosol | 1.4.1.13 | NFO_RS07450 and NFO_RS07445 | -
P5CD: 1-pyrroline-5-carboxylate dehydrogenase | 1-Pyrroline-5-carboxylate + 2 H2O + NAD+ → L-glutamate + H+ + NADH | cytosol | 1.5.1.12 | NFO_RS12945 | -
PUTA3: 1-pyrroline-5-carboxylate dehydrogenase | L-Glutamate 5-semialdehyde + H2O + NAD+ → L-glutamate + 2 H+ + NADH | cytosol | 1.5.1.12 | NFO_RS12945 | -

Genes: WP_005157067.1, NFO_RS00835, WP_004392048.1, NFO_RS09680, NFO_RS07235, WP_019080004.1, WP_019079006.1, NFO_RS18455, NFO_RS09765, NFO_RS07225, WP_026017793.1, WP_019080002.1, NFO_RS02005, WP_019079192.1, NFO_RS00965, NFO_RS20020, NFO_RS07450, NFO_RS07445, WP_019080258.1, NFO_RS09100, NFO_RS08570, WP_005166111.1, NFO_RS12945